One subsystem of phaeogem Phytophthora infestans, a genome-scale metabolic model of Phytophthora infestans: 3 reactions and 23 genes.

reaction | equation | compartment | EC | gene rule | PMID
pyruvate oxidoreductase | pyruvate + CoA + 2 an oxidized ferredoxin [iron-sulfur] cluster ⇌ acetyl-CoA + CO2 + 2 a reduced ferredoxin [iron-sulfur] cluster + H+ | cytosol | - | PITG_20073T0 and PITG_19263T0 | -
Acetyl-CoA:acetyl-CoA C-acetyltransferase | 2 acetyl-CoA ⇌ acetoacetyl-CoA + CoA | cytosol | - | (PITG_01208T0) or (PITG_19126T0) or (PITG_06693T0) or (PITG_07197T0) or (PITG_07953T0) or (PITG_06241T0) or (PITG_01783T0) or (PITG_06674T0) or (PITG_15409T0) or (PITG_16807T0) | -
(S)-3-Hydroxybutanoyl-CoA:NAD+ oxidoreductase | (S)-3-hydroxybutanoyl-CoA + NAD+ ⇌ acetoacetyl-CoA + NADH + H+ | cytosol | - | (PITG_01208T0) or (PITG_06693T0) or (PITG_08061T0) or (PITG_00127T0) or (PITG_05542T0) or (PITG_13257T0) or (PITG_08421T0 and PITG_19054T0 and PITG_02607T0) or (PITG_06241T0) or (PITG_02671T0 and PITG_22108T0) or (PITG_13768T0) or (PITG_07880T0) | -

Subsystem: pyruvate fermentation to hexanol (engineered)